Gut microbiome atlas model msp_1107: Sulfur metabolism
Organism: [Bacteroides] sp. CAG:1060 (metagenomic species pangenome msp_1107)
3 reactions.
The model file names no subsystems; reactions are grouped by the subsystem or pathway that their identifiers have in BiGG, VMH, KEGG or MetaCyc, so a group may be only a fragment of its pathway.

reaction | equation | compartment | EC | gene rule | PMID
rxn00360: 3'-Phospho-5'-adenylyl sulfate 3'(2')-phosphohydrolase | H2O + 3-phosphoadenylylsulfate => Phosphate + H+ + APS | cytosol | 3.1.3.7 | - | -
rxn00565: Sulfur:oxygen oxidoreductase | H2O + O2 + S => H+ + Sulfite | cytosol | 1.13.11.18 | - | -
rxn00383: Sulfite:oxygen oxidoreductase | H2O + O2 + Sulfite => H2O2 + Sulfate + H+ | cytosol | 1.8.3.1 | - | -